guanosine deoxyribonucleotides de novo biosynthesis II in an organism or community that the file does not name
Subsystem of output_orthofinder_from_IAI1 (PaulineGHG/aucomana), a genome-scale metabolic model of an organism or community that the file does not name. It holds 4 reactions and 6 genes.

1. ribonucleoside-diphosphate reductase 2
   GDP + a reduced thioredoxin → dGDP + an oxidized thioredoxin + H2O  (cytosol)
   Genes: (c3229) or (c2777) or (c3228) or (c2776)

2. multifunctional nucleoside diphosphate kinase and apyrimidinic endonuclease and 3'-phosphodiesterase
   dGDP + ATP → dGTP + ADP  (cytosol)
   Genes: c3041

3. anaerobic ribonucleoside-triphosphate reductase
   formate + GTP + H+ → dGTP + CO2 + H2O  (cytosol)
   Genes: c5337

4. ribonucleoside-diphosphate reductase 2
   GDP + a reduced NrdH glutaredoxin-like protein → dGDP + an oxidized NrdH glutaredoxin-like protein + H2O  (cytosol)
   Genes: (c3229) or (c2777) or (c3228) or (c2776)

Genes: c3041, c3229, c2777, c3228, c2776, c5337